Folate Metabolism in an organism or community that the file does not name
Subsystem of P1_G9 (Mvgnu/glyclact), a genome-scale metabolic model of an organism or community that the file does not name. It holds 8 reactions and 10 genes.
The model file names no subsystems; reactions are grouped by the subsystem or pathway that their identifiers have in BiGG, VMH, KEGG or MetaCyc, so a group may be only a fragment of its pathway.

1. Glycolaldehyde dehydrogenase (GCALDD), EC 1.2.1.21
   Glycolaldehyde + H2O + NAD+ → Glycolate + 2 H+ + NADH  (cytosol)
   Genes: IAELPNJJ_02241

2. Aminomethyltransferase (FOMETRi), EC 2.1.2.10
   5-Formyltetrahydrofolate + H+ → H2O + 5,10-Methenyltetrahydrofolate  (cytosol)
   Genes: IAELPNJJ_03826

3. Methenyltetrahydrofolate cyclohydrolase (MTHFC), EC 1.5.1.15, 3.5.4.9
   H2O + 5,10-Methenyltetrahydrofolate ⇌ 10-Formyltetrahydrofolate + H+  (cytosol)
   Genes: IAELPNJJ_01001

4. Formyltetrahydrofolate deformylase (FTHFD), EC 3.5.1.10
   10-Formyltetrahydrofolate + H2O → Formate + H+ + 5,6,7,8-Tetrahydrofolate  (cytosol)
   Genes: IAELPNJJ_02107

5. Glycine Cleavage System (GLYCL), EC 1.4.4.2, 1.8.1.4, 2.1.2.10
   Glycine + NAD+ + 5,6,7,8-Tetrahydrofolate → CO2 + 5,10-Methylenetetrahydrofolate + NADH + Ammonium  (cytosol)
   Genes: IAELPNJJ_03406 or (IAELPNJJ_03406 and IAELPNJJ_03816 and IAELPNJJ_03817 and IAELPNJJ_03818)

6. Methylenetetrahydrofolate dehydrogenase (NADP) (MTHFD), EC 1.5.1.5
   5,10-Methylenetetrahydrofolate + NADP+ ⇌ 5,10-Methenyltetrahydrofolate + NADPH  (cytosol)
   Genes: IAELPNJJ_01001

7. Tetrahydrofolate aminomethyltransferase (THFAT), EC 2.1.2.10
   H2O + 5,10-Methenyltetrahydrofolate → 5-Formyltetrahydrofolate + H+  (cytosol)
   Genes: IAELPNJJ_03698

8. 5,10-methylenetetrahydrofolate reductase (NADH) (MTHFR2), EC 1.5.1.20
   2 H+ + 5,10-Methylenetetrahydrofolate + NADH → 5-Methyltetrahydrofolate + NAD+  (cytosol)
   Genes: IAELPNJJ_04086

Genes: IAELPNJJ_03826, IAELPNJJ_02107, IAELPNJJ_02241, IAELPNJJ_03406, IAELPNJJ_03816, IAELPNJJ_03817, IAELPNJJ_03818, IAELPNJJ_01001, IAELPNJJ_04086, IAELPNJJ_03698